Glycerophospholipid metabolism in Mycoplasma mycoides subsp. mycoides SC (strain Gladysdale)
Subsystem of Path2Models BMID000000142485, a genome-scale metabolic model of Mycoplasma mycoides subsp. mycoides SC (strain Gladysdale). It holds 11 reactions and 9 genes.
The model assigns no subsystems; reactions are grouped by the KEGG pathway of their KEGG reaction, so a group may be only a fragment of its pathway. Arrows are two-way because the pipeline did not curate directions.

1. sn-Glycero-3-phosphoethanolamine glycerophosphohydrolase, EC 3.1.4.2, 3.1.4.46
   H2O + sn-glycero-3-phosphoethanolamine zwitterion <-> H(+) + ethanolamine + sn-glycerol 3-phosphate(2-)  (intracellular)
   Genes: MMS_A0168

2. acyl-CoA:sn-glycerol-3-phosphate 1-O-acyltransferase, EC 2.3.1.15
   CoA + 1-acyl-sn-glycerol 3-phosphate <-> acyl-CoA + sn-glycerol 3-phosphate(2-)  (intracellular)
   Genes: MMS_A0128 or MMS_A0528

3. acyl-CoA:1-acyl-sn-glycerol-3-phosphate 2-O-acyltransferase, EC 2.3.1.51
   a 1,2-diacylglycerol-3-phosphate + CoA <-> 1-acyl-sn-glycerol 3-phosphate + acyl-CoA  (intracellular)
   Genes: MMS_A0636

4. sn-Glycerol-3-phosphate:NAD+ 2-oxidoreductase, EC 1.1.1.261, 1.1.1.8, 1.1.1.94
   H(+) + NADH(2-) + glycerone phosphate <-> sn-glycerol 3-phosphate(2-) + NAD(+)  (intracellular)
   Genes: MMS_A0451

5. sn-Glycerol-3-phosphate:NADP+ 2-oxidoreductase, EC 1.1.1.261, 1.1.1.94
   H(+) + NADPH + glycerone phosphate <-> NADP(+) + sn-glycerol 3-phosphate(2-)  (intracellular)
   Genes: MMS_A0451

6. sn-Glycerol-3-phosphate:(acceptor) 2-oxidoreductase, EC 1.1.5.3, 1.1.99.5
   H(+) + sn-glycerol 3-phosphate(2-) + FAD <-> H(+) + FADH2 + glycerone phosphate  (intracellular)
   Genes: MMS_A0292

7. sn-Glycero-3-phosphocholine glycerophosphohydrolase, EC 3.1.4.2, 3.1.4.46
   H2O + L-alpha-glycerophosphocholine <-> H(+) + sn-glycerol 3-phosphate(2-) + choline  (intracellular)
   Genes: MMS_A0168

8. CDP-diacylglycerol:sn-glycerol-3-phosphate 3-phosphatidyltransferase, EC 2.7.8.5
   H(+) + CMP + 3-(3-sn-phosphatidyl)-sn-glycerol 1-phosphate <-> a CDP-diacylglycerol + sn-glycerol 3-phosphate(2-)  (intracellular)
   Genes: MMS_A0997

9. CTP:phosphatidate cytidyltransferase, EC 2.7.7.41
   H(+) + diphosphate(3-) + a CDP-diacylglycerol <-> H(+) + a 1,2-diacylglycerol-3-phosphate + CTP(3-)  (intracellular)
   Genes: MMS_A0392

10. CDP-diacylglycerol:phosphatidylglycerol 3-phosphatidyltransferase, EC 2.7.8.-, 2.7.8.5
   H(+) + CMP + a cardiolipin <-> a CDP-diacylglycerol + sn-glycerol 3-phosphate(2-)  (intracellular)
   Genes: MMS_A0179

11. R07390, EC 2.7.8.-
   alditol + a cardiolipin <-> 2 sn-glycerol 3-phosphate(2-)  (intracellular)
   Genes: MMS_A0179

Genes: MMS_A0636, MMS_A0128, MMS_A0528, MMS_A0168, MMS_A0451, MMS_A0292, MMS_A0392, MMS_A0997, MMS_A0179